A KEGG organism pathway
Organism: Verrucosispora sp. TAA-831 (Prokaryotes > Bacteria > Actinomycetota > Micromonospora)
Projected from a reference pathway through KEGG orthologs, so not all of it need apply to this organism.
Only part of this genome's gene assignments is listed here.

[Reaction sequence 1 (genes listed for only part of it)]
Step 1: Ammonia => L-Glutamine. Reaction R00253.
Step 2: L-Glutamine => Carbamoyl phosphate. 2 ATP + L-Glutamine + HCO3- + H2O <=> 2 ADP + Orthophosphate + L-Glutamate + Carbamoyl phosphate (R00575, EC 6.3.5.5). Catalysed by carbamoyl-phosphate synthase large subunit: carB (ACQVFL_10395); carbamoyl-phosphate synthase small subunit: carA (ACQVFL_10390).
Step 3: Carbamoyl phosphate => L-Citrulline. Carbamoyl phosphate + L-Ornithine <=> Orthophosphate + L-Citrulline (R01398, EC 2.1.3.3). Catalysed by ornithine carbamoyltransferase: argF (ACQVFL_10635).
Step 4: L-Citrulline => N-(L-Arginino)succinate. ATP + L-Citrulline + L-Aspartate <=> AMP + Diphosphate + N-(L-Arginino)succinate (R01954, EC 6.3.4.5). Catalysed by argininosuccinate synthase: argG (ACQVFL_12090).
Step 5: N-(L-Arginino)succinate => L-Arginine. Reaction R01086.
Step 6: L-Arginine => CO2 + Ammonia. L-Arginine + 2 H2O <=> L-Ornithine + CO2 + 2 Ammonia (R13308, EC 3.5.3.27). Catalysed by arginine dihydrolase: ddaH (ACQVFL_25160), ddaH (ACQVFL_29990).

[Further reactions]
- N-Acetyl-L-glutamate => N-Acetyl-L-glutamate 5-phosphate. ATP + N-Acetyl-L-glutamate <=> ADP + N-Acetyl-L-glutamate 5-phosphate (R02649, EC 2.7.2.8). Catalysed by acetylglutamate kinase: argB (ACQVFL_10625).
- N-Acetyl-L-glutamate 5-phosphate => N-Acetyl-L-glutamate 5-semialdehyde. N-Acetyl-L-glutamate 5-semialdehyde + Orthophosphate + NADP+ <=> N-Acetyl-L-glutamate 5-phosphate + NADPH + H+ (R03443, EC 1.2.1.38). Catalysed by N-acetyl-gamma-glutamyl-phosphate reductase: argC (ACQVFL_10615).
- L-Glutamine => Ammonia. L-Glutamine + H2O <=> L-Glutamate + Ammonia (R00256, EC 3.5.1.2, 6.3.5.5). Catalysed by carbamoyl-phosphate synthase large subunit: carB; carbamoyl-phosphate synthase small subunit: carA; phosphoribosylformylglycinamidine synthase subunit PurQ / glutaminase: purQ (ACQVFL_31205).
- Urea-1-carboxylate => CO2. Urea-1-carboxylate + H2O <=> 2 CO2 + 2 Ammonia (R00005, EC 3.5.1.54). Catalysed by allophanate hydrolase: atzF (ACQVFL_08035).
- Urea => Ammonia + HCO3-. Urea + 2 H2O <=> HCO3- + 2 Ammonia (R13420, EC 3.5.1.5). Catalysed by urease subunit alpha: ACQVFL_13885.

This pathway is Arginine biosynthesis - Verrucosispora sp. TAA-831.
KEGG pathway vet00220
Class: Metabolism > Amino acid metabolism

[Modules complete in this genome]
- Ornithine biosynthesis, glutamate => ornithine (M00028)
- Ornithine-ammonia cycle (M00978)
